Model Exported from COBRA Toolbox (medeirosfilho1/Integration-paeruginosa), a genome-scale metabolic model of Pseudomonas aeruginosa PAO1: subsystems with one or two reactions
The model file names no subsystems; reactions are grouped by the subsystem or pathway that their identifiers have in BiGG, VMH, KEGG or MetaCyc, so a group may be only a fragment of its pathway.

Lipids
- 2 2-Methylbutanoyl-CoA + O2 => 2 Trans-2-Methylbut-2-enoyl-CoA + 2 H2O in the cytoplasm. Acyl CoA dehydrogenase  2 methylbutnoyl CoA (EC 1.3.99.2), encoded by PA5020.

Purine metabolism (De novo)
- 5-amino-1-(5-phospho-D-ribosyl)imidazole + ATP C10H12N5O13P3 + CO2 + H2O => 5-amino-1-(5-phospho-D-ribosyl)imidazole-4-carboxylate + ADP C10H12N5O10P2 + 2 H+ + Phosphate in the cytoplasm. Phosphoribosylaminoimidazole carboxylase  ATP dependent, encoded by purK.

Fructose and mannose metabolism
- GDP D mannose C16H23N5O16P2 + H2O + 2 NAD+ => GDP D mannuronate + 3 H+ + 2 NADH in the cytoplasm. ALGD_f, encoded by algD.
- GDP D mannuronate + 3 H+ + 2 NADH => GDP D mannose C16H23N5O16P2 + H2O + 2 NAD+ in the cytoplasm. ALGD_b, encoded by algD.

Purine catabolism
- Allantoate + H2O => (-)-Ureidoglycolate + Urea CH4N2O in the cytoplasm. ALLTAH, encoded by alc.

Peptidoglycan biosynthesis
- N-Acetyl-D-muramoyl-L-alanine + H2O => N-Acetyl-D-muramoate + L-Alanine in the cytoplasm. N-acetylmuramoyl-L-alanine amidase (EC 3.5.1.28), encoded by amiB.

Other function
- H2O + Penicillin C9H11N2O4S => H+ + Penicilloic acid C9H12N2O5S in the cytoplasm. Beta lactamase (EC 3.5.2.6), encoded by ampC.
- H+ + Penicilloic acid C9H12N2O5S => H2O + Penicillin C9H11N2O4S in the cytoplasm. Beta lactamase (EC 3.5.2.6), encoded by ampC.

Fatty acid biosynthesis
- ATP C10H12N5O13P3 + btn_cbxl + Bicarbonate => ADP C10H12N5O10P2 + btn_co2 + H+ + Phosphate in the cytoplasm. Biotin carboxylase (EC 6.3.4.14, 6.4.1.1), encoded by accC.

Pantothenate and CoA biosynthesis
- Dethiobiotin + 2 Sulfur => Biotin + H+ + Hydrogen sulfide in the cytoplasm. Biotin synthase (EC 2.8.1.6), encoded by bioB.
- Biotin + H+ + Hydrogen sulfide => Dethiobiotin + 2 Sulfur in the cytoplasm. Biotin synthase (EC 2.8.1.6), encoded by bioB.

Cell Wall/Membrane/Envelope Metabolism
- 12dgr + ATP C10H12N5O13P3 => 12dag3p + ADP C10H12N5O10P2 + H+ in the cytoplasm. Diacylglycerol kinase, encoded by dgkA.

Folate biosynthesis
- Dihydroneopterin => 2 Amino 4 hydroxy 6 hydroxymethyl 7 8 dihydropteridine C7H9N5O2 + Glycolaldehyde in the cytoplasm. Dihydroneopterin aldolase, encoded by folB.

Tetrahydramethanopterin Biosynthesis
- 2 Amino 4 hydroxy 6 hydroxymethyl 7 8 dihydropteridine diphosphate C7H8N5O8P2 + 4-Aminobenzoate => Dihydropteroate + Diphosphate in the cytoplasm. DHPS3, encoded by folP.

Fatty acid synthesis
- Trans-2-Methylbut-2-enoyl-CoA + H2O => (S)-3-Hydroxy-2-methylbutyryl-CoA in the cytoplasm. ECOAH9_f, encoded by PA0744.
- (S)-3-Hydroxy-2-methylbutyryl-CoA => Trans-2-Methylbut-2-enoyl-CoA + H2O in the cytoplasm. ECOAH9_b, encoded by PA0744.

Methane metabolism
- Formate + NAD+ => CO2 + NADH in the cytoplasm. Formate dehydrogenase (EC 1.2.1.2), encoded by fdnI and fdnH and fdnG.

Tryptophan metabolism
- O2 + L-Tryptophan => L Formylkynurenine C11H12N2O4 + H+ in the cytoplasm. L Tryptophanoxygen 2 3 oxidoreductase  decyclizing (EC 1.13.11.11, 1.13.11.52), encoded by kynA.
- L Formylkynurenine C11H12N2O4 + H2O => Formate + H+ + kynr__L in the cytoplasm. N Formyl L kynurenine amidohydrolase (EC 3.5.1.9), encoded by kynB.

Carbohydrates and related molecules
- Formamide + H2O => Formate + Ammonium in the cytoplasm. FORAMD (EC 3.5.1.49), encoded by amiE.
- 2 Glyoxylate + H+ => 2 Hydroxy 3 oxopropanoate C3H3O4 + CO2 in the cytoplasm. Glyoxalate carboligase (EC 4.1.1.47), encoded by gcl.

Galactose metabolism
- D-Glucose 1-phosphate + H+ + UTP C9H11N2O15P3 => Diphosphate + UDPglucose in the cytoplasm. GALU_f, encoded by galU.
- Diphosphate + UDPglucose => D-Glucose 1-phosphate + H+ + UTP C9H11N2O15P3 in the cytoplasm. GALU_b, encoded by galU.

GlycolysisGluconeogenesis
- ATP C10H12N5O13P3 + D-Glucose => ADP C10H12N5O10P2 + g6p__B + H+ in the cytoplasm. Glucokinase (EC 2.7.1.2), encoded by glk.

Glyoxylate Metabolism
- ATP C10H12N5O13P3 + (R)-Glycerate => 3-Phospho-D-glycerate + ADP C10H12N5O10P2 + H+ in the cytoplasm. Glycerate kinase (EC 2.7.1.31), encoded by PA1052.

Glycine, serine, alanine, and threonine metabolism
- H+ + Hydroxypyruvate + NADH => (R)-Glycerate + NAD+ in the cytoplasm. GLYD_f, encoded by hprA.
- (R)-Glycerate + NAD+ => H+ + Hydroxypyruvate + NADH in the cytoplasm. GLYD_b, encoded by hprA.

Glycerophospholipid metabolism
- Sn-Glycero-3-phosphocholine + H2O => Choline C5H14NO + Glycerol 3-phosphate + H+ in the cytoplasm. Glycerophosphodiester phosphodiesterase (Glycerophosphocholine) (EC 3.1.4.2, 3.1.4.46), encoded by glpQ.
- Sn-Glycero-3-phosphoethanolamine + H2O => Ethanolamine + Glycerol 3-phosphate + H+ in the cytoplasm. Glycerophosphodiester phosphodiesterase (Glycerophosphoethanolamine) (EC 3.1.4.2, 3.1.4.46), encoded by glpQ.

Glutathione metabolism
- 2 Reduced glutathione + NADP+ => Oxidized glutathione + H+ + NADPH in the cytoplasm. GTHRD_f, encoded by gor.
- Oxidized glutathione + H+ + NADPH => 2 Reduced glutathione + NADP+ in the cytoplasm. GTHRD_b, encoded by gor.

Butanoate metabolism
- CO2 + H2O => H+ + Bicarbonate in the cytoplasm. HCO3 equilibration reaction (EC 4.2.1.1), encoded by cynT.
- H+ + Bicarbonate => CO2 + H2O in the cytoplasm. HCO3 equilibration reaction (EC 4.2.1.1), encoded by cynT.

Terpenoid backbone biosynthesis
- Hydroxymethylglutaryl CoA C27H39N7O20P3S => Acetoacetate + Acetyl-CoA in the cytoplasm. Hydroxymethylglutaryl-CoA lyase (EC 4.1.3.4), encoded by liuE.

Ubiquinone and other terpenoid-quinone biosynthesis
- Chorismate => Isochorismate in the cytoplasm. ICHORSi, encoded by pchA.

Transport, Vacuolar
- H+ [extracellular] + L-Lysine [extracellular] => H+ [cytoplasm] + L-Lysine [cytoplasm]. L lysine transport in via proton antiport  vacuolar, encoded by PA1194.
- H+ [cytoplasm] + L-Lysine [cytoplasm] => H+ [extracellular] + L-Lysine [extracellular]. L lysine transport in via proton antiport  vacuolar, encoded by PA1194.

Amino Acid Metabolism
- N2-Acetyl-L-ornithine + L-Glutamate => N-Acetyl-L-glutamate + L Ornithine C5H13N2O2 in the cytoplasm. Ornithine transacetylase (EC 2.3.1.35), encoded by argJ.
- N-Acetyl-L-glutamate + L Ornithine C5H13N2O2 => N2-Acetyl-L-ornithine + L-Glutamate in the cytoplasm. Ornithine transacetylase (EC 2.3.1.35), encoded by argJ.

TCA cycle
- ATP C10H12N5O13P3 + Bicarbonate + Pyruvate => ADP C10H12N5O10P2 + H+ + Oxaloacetate + Phosphate in the cytoplasm. Pyruvate carboxylase (EC 6.4.1.1), encoded by PA1400.

Cofactor biosynthesis: Vitamin B12
- H+ + Precorrin 8 => Hydrogenobyrinate in the cytoplasm. Precorrin-8X methylmutase (EC 5.4.99.61), encoded by cobH.

Benzoate degradation
- 3cmuc + H+ => 2c25dho in the cytoplasm. PCAB_f, encoded by pcaB.
- 2c25dho => 3cmuc + H+ in the cytoplasm. PCAB_b, encoded by pcaB.

Propanoate metabolism
- ATP C10H12N5O13P3 + Bicarbonate + Propanoyl-CoA => ADP C10H12N5O10P2 + H+ + (S)-Methylmalonyl-CoA + Phosphate in the cytoplasm. Propionyl-CoA carboxylase (EC 6.4.1.3), encoded by liuD.

Phenylalanine, tyrosine and tryptophan biosynthesis
- N-(5-Phospho-D-ribosyl)anthranilate => 1-(2-Carboxyphenylamino)-1-deoxy-D-ribulose 5-phosphate in the cytoplasm. Phosphoribosylanthranilate isomerase (EC 5.3.1.24), encoded by trpF.
- 1-(2-Carboxyphenylamino)-1-deoxy-D-ribulose 5-phosphate => N-(5-Phospho-D-ribosyl)anthranilate in the cytoplasm. Phosphoribosylanthranilate isomerase (EC 5.3.1.24), encoded by trpF.

Purine synthesis
- 5-amino-1-(5-phospho-D-ribosyl)imidazole-4-carboxylate + L-Aspartate + ATP C10H12N5O13P3 => (S)-2-[5-Amino-1-(5-phospho-D-ribosyl)imidazole-4-carboxamido]succinate + ADP C10H12N5O10P2 + H+ + Phosphate in the cytoplasm. PRASCS_f, encoded by purC.
- (S)-2-[5-Amino-1-(5-phospho-D-ribosyl)imidazole-4-carboxamido]succinate + ADP C10H12N5O10P2 + H+ + Phosphate => 5-amino-1-(5-phospho-D-ribosyl)imidazole-4-carboxylate + L-Aspartate + ATP C10H12N5O13P3 in the cytoplasm. PRASCS_b, encoded by purC.

Tetrahydrobiopterin
- 2-Amino-4-hydroxy-6-(erythro-1,2,3-trihydroxypropyl)dihydropteridine triphosphate => 6-Pyruvoyl-5,6,7,8-tetrahydropterin + Inorganic triphosphate in the cytoplasm. 6-pyruvoyltetrahydropterin synthase (EC 4.2.3.12), encoded by PA2666.

Pyridoxine Metabolism
- 2 H2O + Ammonium + 0.5 O2 + Pyridoxal => H+ + 2 Hydrogen peroxide + Pyridoxamine in the cytoplasm. Pyridoxal oxidase (EC 1.4.3.5), encoded by pdxH.
- H+ + 2 Hydrogen peroxide + Pyridoxamine => 2 H2O + Ammonium + 0.5 O2 + Pyridoxal in the cytoplasm. Pyridoxal oxidase (EC 1.4.3.5), encoded by pdxH.

Sulfur metabolism
- Hydrogen cyanide + Thiosulfate => H+ + Sulfite + Thiocyanate in the cytoplasm. TSULST, encoded by rhdA.

Aminosugars metabolism
- UDP-N-acetyl-D-glucosamine => UDP N acetyl D galactosamine C17H25N3O17P2 in the cytoplasm. UDP N acetylglucosamine 4 epimerase (EC 5.1.3.2, 5.1.3.7), encoded by wbpM.

Polyprenyl Metabolism
- All trans Decaprenyl diphosphate + Isopentenyl diphosphate => Diphosphate + Undecaprenyl diphosphate in the cytoplasm. Undecaprenyl-diphosphate synthase, encoded by uppS.

Nucleotides and nucleic acids
- 2 H2O + O2 + Urate C5H4N4O3 => Allantoin + CO2 + Hydrogen peroxide in the cytoplasm. Uricase (EC 1.7.3.3), encoded by PA2366.

Nucleotide interconversion
- ATP C10H12N5O13P3 + DUMP C9H11N2O8P => ADP C10H12N5O10P2 + DUDP C9H11N2O11P2 in the cytoplasm. URIDK3_f, encoded by pyrH.
- ADP C10H12N5O10P2 + DUDP C9H11N2O11P2 => ATP C10H12N5O13P3 + DUMP C9H11N2O8P in the cytoplasm. URIDK3_b, encoded by pyrH.

beta-Alanine metabolism
- 1 3 Diaminopropane C3H12N2 + H2O + O2 => 3ampa + H+ + Hydrogen peroxide + Ammonium in the cytoplasm. 1,3-Diaminopropane:oxygen oxidoreductase (deaminating), no gene assigned.

Fatty Acid Degradation
- Butanoyl-CoA + NAD+ => Trans But 2 enoyl CoA C25H36N7O17P3S + H+ + NADH in the cytoplasm. Acyl-CoA dehydrogenase (butanoyl-CoA) (EC 1.3.1.44, 1.3.1.9, 1.3.99.2), no gene assigned.
- Trans But 2 enoyl CoA C25H36N7O17P3S + H+ + NADH => Butanoyl-CoA + NAD+ in the cytoplasm. Acyl-CoA dehydrogenase (butanoyl-CoA) (EC 1.3.1.44, 1.3.1.9, 1.3.99.2), no gene assigned.

Biomass and maintenance functions
- ATP C10H12N5O13P3 + H2O => ADP C10H12N5O10P2 + H+ + Phosphate in the cytoplasm. ATP maintenance requirement (EC 3.6.1.15, 3.6.1.3, 3.6.1.5), no gene assigned.

Peptidoglycan Metabolism
- Undecaprenyl-diphospho-N-acetylmuramoyl-(N-acetylglucosamine)-L-ala-D-glu-meso-2,6-diaminopimeloyl-D-ala-D-ala => H+ + Peptidoglycan subunit of Escherichia coli + Undecaprenyl diphosphate in the cytoplasm. Peptidoglycan subunit synthesis, no gene assigned.